One subsystem of Lactobacillus casei T71499 (Tjmoutinho/Lactobacillus), a genome-scale metabolic model of Lacticaseibacillus casei T71499: 6 reactions and 1 gene.
The model file names no subsystems; reactions are grouped by the subsystem or pathway that their identifiers have in BiGG, VMH, KEGG or MetaCyc, so a group may be only a fragment of its pathway.

- Acetyl-CoA + Hexanoyl-CoA ⇌ CoA + 3-Oxooctanoyl-CoA in the cytosol. Hexanoyl-CoA:acetyl-CoA C-acyltransferase (EC 2.3.1.16), encoded by 1051658_._3_._peg_._1873.
- Acetyl-CoA + Octanoyl-CoA ⇌ CoA + 3-Oxodecanoyl-CoA in the cytosol. Octanoyl-CoA:acetyl-CoA C-acyltransferase (EC 2.3.1.16), encoded by 1051658_._3_._peg_._1873.
- Acetyl-CoA + Myristoyl-CoA ⇌ CoA + 3-Oxopalmitoyl-CoA in the cytosol. myristoyl-CoA:acetylCoA C-myristoyltransferase (EC 2.3.1.155, 2.3.1.16), encoded by 1051658_._3_._peg_._1873.
- Acetyl-CoA + Decanoyl-CoA ⇌ CoA + 3-Oxododecanoyl-CoA in the cytosol. Decanoyl-CoA:acetyl-CoA C-acyltransferase (EC 2.3.1.16), encoded by 1051658_._3_._peg_._1873.
- Acetyl-CoA + Butyryl-CoA ⇌ CoA + 3-Oxohexanoyl-CoA in the cytosol. butanoyl-CoA:acetyl-CoA C-butanoyltransferase (EC 2.3.1.16, 2.3.1.9), encoded by 1051658_._3_._peg_._1873 or 1051658_._3_._peg_._1873.
- Acetyl-CoA + Lauroyl-CoA ⇌ CoA + 3-Oxotetradecanoyl-CoA in the cytosol. Lauroyl-CoA:acetyl-CoA C-acyltransferase (EC 2.3.1.16), encoded by 1051658_._3_._peg_._1873.

Subsystem: Fatty acid elongation